VYCS01-draft (chinnyy/Gapseq_sponge_MAGs): valproate beta-oxidation
Organism: an organism or community that the file does not name
59 reactions and 5 genes.

reaction | equation | compartment | EC | gene rule | PMID
(S)-3-Hydroxybutanoyl-CoA:NAD+ oxidoreductase | NAD + (S)-3-Hydroxybutyryl-CoA <=> H+ + NADH + Acetoacetyl-CoA | cytosol | 1.1.1.35 | contig_1_990876_989896 | -
3-Hydroxypropionyl-CoA hydro-lyase | 3-Hydroxypropanoyl-CoA <=> H2O + Acrylyl-CoA | cytosol | 4.2.1.17 | contig_1_990876_989896 and contig_1_1255121_1254363 | -
3-Hydroxyisopentyl-CoA hydro-lyase | 3-Hydroxyisovaleryl-CoA <=> H+ + H2O + Dimethylacryloyl-CoA | cytosol | 4.2.1.17 | contig_1_990876_989896 and contig_1_1255121_1254363 | -
3-methylcrotonyl-CoA:acetyl-CoA C-acyltransferase | CoA + 5-Methyl-3-oxo-4-hexenoyl-CoA <=> H+ + Acetyl-CoA + Dimethylacryloyl-CoA | cytosol | 2.3.1.16 | contig_1_602206_603249 or contig_1_602161_602661 | -
acetyl-CoA:propanoyl-CoA 2-C-acetyltransferase | Acetyl-CoA + Propionyl-CoA <=> CoA + 2-Methylacetoacetyl-CoA | cytosol | 2.3.1.16 | contig_1_602206_603249 or contig_1_602161_602661 | -
butanoyl-CoA:acetyl-CoA C-butanoyltransferase | Acetyl-CoA + Butyryl-CoA <=> CoA + 3-Oxohexanoyl-CoA | cytosol | 2.3.1.16 | contig_1_602206_603249 or contig_1_602161_602661 | -
(S)-Hydroxyhexanoyl-CoA:NAD+ oxidoreductase | NAD + (S)-Hydroxyhexanoyl-CoA <=> H+ + NADH + 3-Oxohexanoyl-CoA | cytosol | 1.1.1.35 | contig_1_990876_989896 | -
Octanoyl-CoA:acetyl-CoA C-acyltransferase | Acetyl-CoA + Octanoyl-CoA <=> CoA + 3-Oxodecanoyl-CoA | cytosol | 2.3.1.16 | contig_1_602206_603249 or contig_1_602161_602661 | -
(S)-Hydroxydecanoyl-CoA:NAD+ oxidoreductase | NAD + (S)-Hydroxydecanoyl-CoA <=> H+ + NADH + 3-Oxodecanoyl-CoA | cytosol | 1.1.1.35 | contig_1_990876_989896 | -
myristoyl-CoA:acetylCoA C-myristoyltransferase | Acetyl-CoA + Myristoyl-CoA <=> CoA + 3-Oxopalmitoyl-CoA | cytosol | 2.3.1.16 | contig_1_602206_603249 or contig_1_602161_602661 | -
(S)-3-Hydroxyhexadecanoyl-CoA:NAD+ oxidoreductase | NAD + (S)-3-Hydroxyhexadecanoyl-CoA <=> H+ + NADH + 3-Oxopalmitoyl-CoA | cytosol | 1.1.1.35 | contig_1_990876_989896 | -
Decanoyl-CoA:acetyl-CoA C-acyltransferase | Acetyl-CoA + Decanoyl-CoA <=> CoA + 3-Oxododecanoyl-CoA | cytosol | 2.3.1.16 | contig_1_602206_603249 or contig_1_602161_602661 | -
(S)-3-Hydroxydodecanoyl-CoA:NAD+ oxidoreductase | NAD + (S)-3-Hydroxydodecanoyl-CoA <=> H+ + NADH + 3-Oxododecanoyl-CoA | cytosol | 1.1.1.35 | contig_1_990876_989896 | -
Hexanoyl-CoA:acetyl-CoA C-acyltransferase | Acetyl-CoA + Hexanoyl-CoA <=> CoA + 3-Oxooctanoyl-CoA | cytosol | 2.3.1.16 | contig_1_602206_603249 or contig_1_602161_602661 | -
(S)-Hydroxyoctanoyl-CoA:NAD+ oxidoreductase | NAD + (S)-Hydroxyoctanoyl-CoA <=> H+ + NADH + 3-Oxooctanoyl-CoA | cytosol | 1.1.1.35 | contig_1_990876_989896 | -
rxn03796 | CoA + Benzoyl acetyl-CoA <=> H+ + Acetyl-CoA + Benzoyl-CoA | cytosol | 2.3.1.16 | contig_1_602206_603249 or contig_1_602161_602661 | -
Acyl-CoA:acetyl-CoA C-acyltransferase | Acetyl-CoA + Acyl-CoA <=> CoA + 3-Oxoacyl-CoA | cytosol | 2.3.1.16 | contig_1_602206_603249 or contig_1_602161_602661 | -
(3S)-3-Hydroxyacyl-CoA:NAD+ oxidoreductase | NAD + (S)-3-Hydroxyacyl-CoA <=> H+ + NADH + 3-Oxoacyl-CoA | cytosol | 1.1.1.35 | contig_1_990876_989896 | -
Lauroyl-CoA:acetyl-CoA C-acyltransferase | Acetyl-CoA + Lauroyl-CoA <=> CoA + 3-Oxotetradecanoyl-CoA | cytosol | 2.3.1.16 | contig_1_602206_603249 or contig_1_602161_602661 | -
(S)-3-Hydroxytetradecanoyl-CoA:NAD+ oxidoreductase | H+ + NADH + 3-Oxotetradecanoyl-CoA => NAD + (S)-3-Hydroxytetradecanoyl-CoA | cytosol | 1.1.1.35 | contig_1_990876_989896 | -
(S)-3-Hydroxytetradecanoyl-CoA hydro-lyase | (S)-3-Hydroxytetradecanoyl-CoA <=> H2O + (2E)-Tetradecenoyl-CoA | cytosol | 4.2.1.17 | contig_1_990876_989896 and contig_1_1255121_1254363 | -
rxn07681 | Acetyl-CoA + OPC6-CoA <=> CoA + 3-Oxo-OPC8-CoA | cytosol | 2.3.1.16 | contig_1_602206_603249 or contig_1_602161_602661 | -
rxn07680 | NAD + 3-Hydroxy-OPC8-CoA <=> H+ + NADH + 3-Oxo-OPC8-CoA | cytosol | 1.1.1.35 | contig_1_990876_989896 | -
rxn07685 | Acetyl-CoA + OPC4-CoA <=> CoA + 3-Oxo-OPC6-CoA | cytosol | 2.3.1.16 | contig_1_602206_603249 or contig_1_602161_602661 | -
rxn07684 | NAD + 3-Hydroxy-OPC6-CoA <=> H+ + NADH + 3-Oxo-OPC6-CoA | cytosol | 1.1.1.35 | contig_1_990876_989896 | -
rxn07689 | Acetyl-CoA + (+)-7-Isojasmonic acid CoA <=> CoA + 3-Oxo-OPC4-CoA | cytosol | 2.3.1.16 | contig_1_602206_603249 or contig_1_602161_602661 | -
rxn07688 | NAD + 3-Hydroxy-OPC4-CoA <=> H+ + NADH + 3-Oxo-OPC4-CoA | cytosol | 1.1.1.35 | contig_1_990876_989896 | -
rxn07727 | Acetyl-CoA + (4Z,7Z,10Z,13Z,16Z,19Z)-Docosahexaenoyl-CoA <=> CoA + (6Z,9Z,12Z,15Z,18Z,21Z)-3-Oxotetracosahexa-6,9,12,15,18,21-enoyl-CoA | cytosol | 2.3.1.16 | contig_1_602206_603249 or contig_1_602161_602661 | -
rxn07743 | Acetyl-CoA + (4Z,7Z,10Z,13Z,16Z)-Docosapentaenoyl-CoA <=> CoA + (6Z,9Z,12Z,15Z,18Z)-3-Oxotetracosapenta-6,9,12,15,18-enoyl-CoA | cytosol | 2.3.1.16 | contig_1_602206_603249 or contig_1_602161_602661 | -
7-methyl-3-oxo-6-octenoyl-CoA:acetyl-CoA C-acyltransferase | CoA + 7-Methyl-3-oxo-6-octenoyl-CoA <=> Acetyl-CoA + 5-Methylhex-4-enoyl-CoA | cytosol | 2.3.1.16 | contig_1_602206_603249 or contig_1_602161_602661 | -
(S)-3-Hydroxydodecanoyl-CoA hydro-lyase | (S)-3-Hydroxydodecanoyl-CoA <=> H2O + (2E)-Dodecenoyl-CoA | cytosol | 4.2.1.17 | contig_1_990876_989896 and contig_1_1255121_1254363 | -
(2S,3S)-3-Hydroxy-2-methylbutanoyl-CoA hydro-liase | 2-methyl-3-hydroxy-butyryl-CoA <=> H2O + Tiglyl-CoA | cytosol | 4.2.1.17 | contig_1_990876_989896 and contig_1_1255121_1254363 | -
Enoyl-CoA-hydratase-1 | H+ + H2O + Tiglyl-CoA <=> 3-Hydroxy-2-methyl-butyryl-CoA | cytosol | 4.2.1.17 | contig_1_990876_989896 and contig_1_1255121_1254363 | -
(S)-3-Hydroxyisobutyryl-CoA hydro-lyase | H2O + Methacrylyl-CoA <=> (S)-3-Hydroxyisobutyryl-CoA | cytosol | 4.2.1.17 | contig_1_990876_989896 and contig_1_1255121_1254363 | -
(S)-3-Hydroxyhexadecanoyl-CoA hydro-lyase | (S)-3-Hydroxyhexadecanoyl-CoA <=> H2O + (2E)-Hexadecenoyl-CoA | cytosol | 4.2.1.17 | contig_1_990876_989896 and contig_1_1255121_1254363 | -
(S)-Hydroxydecanoyl-CoA hydro-lyase | (S)-Hydroxydecanoyl-CoA <=> H2O + (2E)-Decenoyl-CoA | cytosol | 4.2.1.17 | contig_1_990876_989896 and contig_1_1255121_1254363 | -
(S)-Hydroxyoctanoyl-CoA hydro-lyase | (S)-Hydroxyoctanoyl-CoA <=> H2O + (2E)-Octenoyl-CoA | cytosol | 4.2.1.17 | contig_1_990876_989896 and contig_1_1255121_1254363 | -
(S)-Hydroxyhexanoyl-CoA hydro-lyase | (S)-Hydroxyhexanoyl-CoA <=> H2O + (2E)-Hexenoyl-CoA | cytosol | 4.2.1.17 | contig_1_990876_989896 and contig_1_1255121_1254363 | -
3alpha,7alpha,24-trihydroxy-5beta-cholestanoyl-CoA:NAD+ oxidoreductase | NAD + 3alpha,7alpha,24-Trihydroxy-5beta-cholestanoyl-CoA <=> H+ + NADH + 3alpha,7alpha-Dihydroxy-5beta-24-oxocholestanoyl-CoA | cytosol | 1.1.1.35 | contig_1_990876_989896 | -
acetyl-CoA C-acyltransferase, putative / 3-ketoacyl-CoA thiolase, putative | CoA + 3alpha,7alpha-Dihydroxy-5beta-24-oxocholestanoyl-CoA => Propionyl-CoA + Chenodeoxyglycocholoyl-CoA | cytosol | 2.3.1.16 | contig_1_602206_603249 or contig_1_602161_602661 | -
3alpha,7alpha,12alpha,24-tetrahydroxy-5beta-cholestanoyl-CoA:NAD+ oxidoreductase | NAD + 3alpha,7alpha,12alpha,24-Tetrahydroxy-5beta-cholestanoyl-CoA <=> H+ + NADH + 3alpha,7alpha,12alpha-Trihydroxy-5beta-24-oxocholestanoyl-CoA | cytosol | 1.1.1.35 | contig_1_990876_989896 | -
3alpha,7alpha,12alpha,24-tetrahydroxy-5beta-cholestanoyl-CoA:NAD+ oxidoreductase | NAD + (24R,25R)-3alpha,7alpha,12alpha,24-Tetrahydroxy-5beta-cholestan-26- oyl-CoA <=> H+ + NADH + 3alpha,7alpha,12alpha-Trihydroxy-5beta-24-oxocholestanoyl-CoA | cytosol | 1.1.1.35 | contig_1_990876_989896 | -
(3S)-3-Hydroxyacyl-CoA:NAD+ oxidoreductase | NAD + (Hydroxymethylphenyl)succinyl-CoA <=> H+ + NADH + Benzoylsuccinyl-CoA | cytosol | 1.1.1.35 | contig_1_990876_989896 | -
cis-2-Methyl-5-isopropylhexa-2,5-dienoyl-CoA hydro-lyase | H2O + cis-2-Methyl-5-isopropylhexa-2,5-dienoyl-CoA <=> 3-Hydroxy-2,6-dimethyl-5-methylene-heptanoyl-CoA | cytosol | 4.2.1.17 | contig_1_990876_989896 and contig_1_1255121_1254363 | -
trans-2-Methyl-5-isopropylhexa-2,5-dienoyl-CoA hydro-lyase | H2O + trans-2-Methyl-5-isopropylhexa-2,5-dienoyl-CoA <=> 3-Hydroxy-2,6-dimethyl-5-methylene-heptanoyl-CoA | cytosol | 4.2.1.17 | contig_1_990876_989896 and contig_1_1255121_1254363 | -
(S)-3-hydroxyacyl-CoA:NAD+ oxidoreductase | H+ + NADH + 3-Oxoadipyl-CoA => NAD + (3S)-3-Hydroxyadipyl-CoA | cytosol | 1.1.1.35 | contig_1_990876_989896 | -
(3S)-3-hydroxyacyl-CoA hydro-lyase | H2O + 5-Carboxy-2-pentenoyl-CoA <=> H+ + (3S)-3-Hydroxyadipyl-CoA | cytosol | 4.2.1.17 | contig_1_990876_989896 and contig_1_1255121_1254363 | -
(3S)-3-Hydroxyacyl-CoA hydro-lyase | (S)-3-Hydroxyacyl-CoA <=> H2O + trans-2-Enoyl-CoA | cytosol | 4.2.1.17 | contig_1_990876_989896 and contig_1_1255121_1254363 | -
(3R)-3-Hydroxyacyl-CoA hydro-lyase | (R)-3-Hydroxyacyl-CoA <=> H2O + cis-2,3-Dehydroacyl-CoA | cytosol | 4.2.1.17 | contig_1_990876_989896 and contig_1_1255121_1254363 | -
rxn07679 | 3-Hydroxy-OPC8-CoA <=> H2O + trans-2-Enoyl-OPC8-CoA | cytosol | 4.2.1.17 | contig_1_990876_989896 and contig_1_1255121_1254363 | -
rxn07683 | 3-Hydroxy-OPC6-CoA <=> H2O + trans-2-Enoyl-OPC6-CoA | cytosol | 4.2.1.17 | contig_1_990876_989896 and contig_1_1255121_1254363 | -
rxn07687 | 3-Hydroxy-OPC4-CoA <=> H2O + trans-2-Enoyl-OPC4-CoA | cytosol | 4.2.1.17 | contig_1_990876_989896 and contig_1_1255121_1254363 | -
3-hydroxy-5-methylhex-4-enoyl-CoA hydro-lyase | H2O + (2E)-5-Methylhexa-2,4-dienoyl-CoA <=> 3-Hydroxy-5-methylhex-4-enoyl-CoA | cytosol | 4.2.1.17 | contig_1_990876_989896 and contig_1_1255121_1254363 | -
3-hydroxy-5-methylhex-4-enoyl-CoA:NAD+ oxidoreductase | NAD + 3-Hydroxy-5-methylhex-4-enoyl-CoA <=> H+ + NADH + 5-Methyl-3-oxo-4-hexenoyl-CoA | cytosol | 1.1.1.35 | contig_1_990876_989896 | -
3-hydroxyacyl-CoA dehydratase (3-hydroxyoctadecanoyl-CoA) | (S)-3-Hydroxyoctadecanoyl-CoA <=> H2O + (2E)-Octadecenoyl-CoA | cytosol | 4.2.1.17 | contig_1_990876_989896 and contig_1_1255121_1254363 | -
3-hydroxyacyl-CoA dehydrogenase (3-oxooctadecanoyl-CoA) | NAD + (S)-3-Hydroxyoctadecanoyl-CoA => H+ + NADH + 3-Oxostearoyl-CoA | cytosol | 1.1.1.35 | contig_1_990876_989896 | -
3-ketoacyl-CoA thiolase | CoA + 3-Oxostearoyl-CoA => H+ + Acetyl-CoA + Palmitoyl-CoA | cytosol | 2.3.1.16 | contig_1_602206_603249 or contig_1_602161_602661 | -
Enoyl-CoA hydratase | H+ + H2O + Methacrylyl-CoA <=> 3-Hydroxyisobutyryl-CoA | cytosol | 4.2.1.17 | contig_1_990876_989896 and contig_1_1255121_1254363 | -
3-Hydroxy-2-methylpropanoate:NAD+ oxidoreductase | NAD + (2R)-3-hydroxy-2-methylpropanoate <=> H+ + NADH + (2S)-2-methyl-3-oxopropanoate | cytosol | 1.1.1.35 | contig_1_990876_989896 or contig_1_943239_942952 | -

Genes: contig_1_602206_603249, contig_1_602161_602661, contig_1_990876_989896, contig_1_1255121_1254363, contig_1_943239_942952